Lactobacillus amylovorus DSM 20531 (Tjmoutinho/Lactobacillus): Nicotinate and nicotinamide metabolism
Organism: Lactobacillus amylovorus DSM 20531
8 reactions and 9 genes.
The model file names no subsystems; reactions are grouped by the subsystem or pathway that their identifiers have in BiGG, VMH, KEGG or MetaCyc, so a group may be only a fragment of its pathway.

- H2O + Nicotinamide → NH3 + Niacin in the cytosol. Nicotinamide amidohydrolase (EC 3.5.1.19, 3.5.1.4), encoded by 1423723_._12_._peg_._505 or 1423723_._12_._peg_._683.
- PPi + Nicotinate ribonucleotide ⇌ PRPP + Niacin in the cytosol. Nicotinate D-ribonucleotide:diphosphate phosphoribosyltransferase (EC 2.4.2.11), encoded by 1423723_._12_._peg_._1691 or 1423723_._12_._peg_._682.
- H+ + PRPP + Quinolinate → CO2 + PPi + Nicotinate ribonucleotide in the cytosol. Nicotinate-nucleotide:pyrophosphate phosphoribosyltransferase (carboxylating) (EC 2.4.2.19), encoded by 1423723_._12_._peg_._952.
- ATP + Nicotinate ribonucleotide ⇌ PPi + Deamido-NAD in the cytosol. ATP:nicotinamide-nucleotide adenylyltransferase (EC 2.7.7.1, 2.7.7.18), encoded by 1423723_._12_._peg_._577 or 1423723_._12_._peg_._577.
- ATP + NH3 + Deamido-NAD → NAD + PPi + AMP + 2 H+ in the cytosol. deamido-NAD+:ammonia ligase (AMP-forming) (EC 6.3.1.5, 6.3.5.1), encoded by 1423723_._12_._peg_._1692.
- ATP + N-Ribosylnicotinamide ⇌ ADP + H+ + Nicotinamide ribonucleotide in the cytosol. ATP:N-ribosylnicotinamide 5'-phosphotransferase (EC 2.7.1.22), encoded by 1423723_._12_._peg_._263.
- ATP + Nicotinamide ribonucleotide ⇌ NAD + PPi in the cytosol. ATP:nicotinamide-nucleotide adenylyltransferase (EC 2.7.7.1, 2.7.7.18), encoded by 1423723_._12_._peg_._577.
- ATP + NAD ⇌ NADP + ADP + H+ in the cytosol. ATP:NAD+ 2'-phosphotransferase (EC 2.7.1.23), encoded by 1423723_._12_._peg_._1810.